Brassinosteroid biosynthesis in Polymorphum gilvum (strain LMG 25793 / CGMCC 1.9160 / SL003B-26A1)
Subsystem of Path2Models BMID000000141269, a genome-scale metabolic model of Polymorphum gilvum (strain LMG 25793 / CGMCC 1.9160 / SL003B-26A1). It holds 1 reaction and 2 genes.
The model assigns no subsystems; reactions are grouped by the KEGG pathway of their KEGG reaction, so a group may be only a fragment of its pathway. Arrows are two-way because the pipeline did not curate directions.

1. 3-beta-hydroxysteroid dehydrogenase, EC 1.1.1.-, 1.1.1.145
   H(+) + NADH(2-) + campest-4-en-3-one <=> campest-4-en-3beta-ol + NAD(+)  (intracellular)
   Genes: MetaCyc_GJ0L_3083_MONOMER or MetaCyc_GJ0L_3986_MONOMER